One subsystem of Path2Models BMID000000142372, a genome-scale metabolic model of Staphylococcus aureus 08BA02176: 1 reaction and 1 gene.
The model assigns no subsystems; reactions are grouped by the KEGG pathway of their KEGG reaction, so a group may be only a fragment of its pathway. Arrows are two-way because the pipeline did not curate directions.

reaction | equation | compartment | EC | gene rule | PMID
farnesyl-diphosphate:farnesyl-diphosphate farnesyltransferase | 2 Farnesyl diphosphate <=> diphosphate(3-) + presqualene diphosphate | intracellular | 2.5.1.-, 2.5.1.103, 2.5.1.21, 2.5.1.96 | C248_2620 | -

Subsystem: Steroid biosynthesis